# Cardiolipin Biosynthesis CL(i-14:0/i-14:0/a-25:0/i-19:0)[rac] (PW594222)

Organism: Bos taurus
Category: Metabolic
Propagated by homology from PW402527

## Description
Cardiolipin (CL) is an important component of the inner mitochondrial membrane where it constitutes about 20% of the total lipid composition. It is essential for the optimal function of numerous enzymes that are involved in mitochondrial energy metabolism (Wikipedia). Cardiolipin biosynthesis occurs mainly in the mitochondria, but there also exists an alternative synthesis route for CDP-diacylglycerol that takes place in the endoplasmic reticulum. This second route may supplement this pathway. All membrane-localized enzymes are coloured dark green in the image. First, dihydroxyacetone phosphate (or glycerone phosphate) from glycolysis is used by the cytosolic enzyme glycerol-3-phosphate dehydrogenase [NAD(+)] to synthesize sn-glycerol 3-phosphate. Second, the mitochondrial outer membrane enzyme glycerol-3-phosphate acyltransferase esterifies an acyl-group to the sn-1 position of sn-glycerol 3-phosphate to form 1-acyl-sn-glycerol 3-phosphate (lysophosphatidic acid or LPA). Third, the enzyme 1-acyl-sn-glycerol-3-phosphate acyltransferase converts LPA into phosphatidic acid (PA or 1,2-diacyl-sn-glycerol 3-phosphate) by esterifying an acyl-group to the sn-2 position of the glycerol backbone. PA is then transferred to the inner mitochondrial membrane to continue cardiolipin synthesis. Fourth, magnesium-dependent phosphatidate cytidylyltransferase catalyzes the conversion of PA into CDP-diacylglycerol. Fifth, CDP-diacylglycerol--glycerol-3-phosphate 3-phosphatidyltransferase synthesizes phosphatidylglycerophosphate (PGP). Sixth, phosphatidylglycerophosphatase and protein-tyrosine phosphatase dephosphorylates PGP to form phosphatidylglycerol (PG). Last, cardiolipin synthase catalyzes the synthesis of cardiolipin by transferring a phosphatidyl group from a second CDP-diacylglycerol to PG. It requires a divalent metal cation cofactor.

## Reactions among these elements
1. Dihydroxyacetone phosphate + NADH => Glycerol 3-phosphate + NAD; enzyme: Glycerol-3-phosphate dehydrogenase [NAD(+)], cytoplasmic (GPD1)
2. Isotetradecanoyl-CoA + Glycerol 3-phosphate => Coenzyme A + LysoPA(i-14:0/0:0); enzyme: Glycerol-3-phosphate acyltransferase
3. LysoPA(i-14:0/0:0) + Isotetradecanoyl-CoA => PA(i-14:0/i-14:0) + Coenzyme A; enzyme: 1-Acyl-sn-glycerol-3-phosphate acyltransferase epsilon
4. Cytidine triphosphate + PA(i-14:0/i-14:0) => Pyrophosphate + CDP-DG(i-14:0/i-14:0); enzyme: Phosphatidate cytidylyltransferase 2
5. CDP-DG(i-14:0/i-14:0) + Glycerol 3-phosphate => PGP(i-14:0/i-14:0) + Cytidine monophosphate; enzyme: CDP-diacylglycerol--glycerol-3-phosphate 3-phosphatidyltransferase, mitochondrial

## Proteins
Glycerol-3-phosphate dehydrogenase [NAD(+)], cytoplasmic (GPD1, Q5EA88); Glycerol-3-phosphate dehydrogenase [NAD(+)], cytoplasmic (GPD1, Q2HJE6); Phosphatidate cytidylyltransferase 2 (CDS2, A0JNC1); CDP-diacylglycerol--glycerol-3-phosphate 3-phosphatidyltransferase, mitochondrial (PGS1, Q2KJ28); Glycerol-3-phosphate acyltransferase; 1-Acyl-sn-glycerol-3-phosphate acyltransferase epsilon; Phosphatidylglycerophosphatase and protein-tyrosine phosphatase 1; Cardiolipin synthase

## Genes in the diagram
GPAM, AGPAT4, PTPMT1, CRLS1

## Metabolites
CDP-DG(a-25:0/i-19:0); CDP-DG(i-14:0/i-14:0); Coenzyme A; Cytidine monophosphate; Cytidine triphosphate; Dihydroxyacetone phosphate; Glycerol 3-phosphate; Hydrogen Ion; Isotetradecanoyl-CoA; LysoPA(i-14:0/0:0); NAD; NADH; PA(i-14:0/i-14:0); PG(16:0/16:0); PGP(i-14:0/i-14:0); Phosphate; Pyrophosphate; Water